L-ascorbate utilization (and related gene clusters) in Streptococcus pneumoniae R6
Subsystem of Streptococcus_pneumoniae_R6_SEED_model (yw595/SEED), a genome-scale metabolic model of Streptococcus pneumoniae R6. It holds 4 reactions and 4 genes.

- H2O + L-Ascorbate 6-phosphate → 3-keto-L-gulonate-6-phosphate in the cytosol. L-ascorbate 6-phosphate lactonase (EC 3.1.1.-), encoded by peg.1840.
- H+ + 3-keto-L-gulonate-6-phosphate → CO2 + L-Xylulose 5-phosphate in the cytosol. 3-dehydro-L-gulonate-6-phosphate carboxy-lyase (EC 4.1.1.85), encoded by peg.2238.
- L-ribulose-5-phosphate ⇌ L-Xylulose 5-phosphate in the cytosol. L-ribulose-5-phosphate 3-epimerase (EC 5.1.3.22), encoded by peg.1843.
- L-ribulose-5-phosphate ⇌ D-Xylulose5-phosphate in the cytosol. L-ribulose-5-phosphate 4-epimerase (EC 5.1.3.4), encoded by peg.1842.